One subsystem of SRR9220471.asm1 (Gibbons-Lab/2021_microbiome_course_data), a genome-scale metabolic model of an organism or community that the file does not name: 5 reactions and 4 genes.
The model file names no subsystems; reactions are grouped by the subsystem or pathway that their identifiers have in BiGG, VMH, KEGG or MetaCyc, so a group may be only a fragment of its pathway.

- 5-amino-1-(5-phospho-D-ribosyl)imidazole + 2 H+ → 4-Amino-5-hydroxymethyl-2-methylpyrimidine + Glycolaldehyde + Phosphate in the cytosol. 4 amino 5 hydroxymethyl 2 methylpyrimidine synthetase, encoded by k141_21_230. MetaNetX MNXR95632.
- H2O + Thiamin monophosphate → Phosphate + Thiamin in the cytosol. Thiamin phosphatase (EC 3.1.3.2), no gene assigned. MetaNetX MNXR138861.
- ATP + Thiamin → AMP + H+ + Thiamine diphosphate in the cytosol. Thiamine diphosphokinase (EC 2.7.6.2), encoded by k141_15_106. MetaNetX MNXR138867.
- H2O + Thiamin → 4-Amino-5-hydroxymethyl-2-methylpyrimidine + 4-Methyl-5-(2-hydroxyethyl)-thiazole + H+ in the cytosol. Thiaminase (EC 3.5.99.2), encoded by k141_21_22. MetaNetX MNXR138876.
- L-Cysteine + 1-deoxy-D-xylulose + Oxidized ferredoxin + L-Tyrosine → 4-Hydroxy-benzyl alcohol + 4-Methyl-5-(2-hydroxyethyl)-thiazole + CO2 + Reduced ferredoxin + H2O + 2 H+ + Ammonium + Pyruvate in the cytosol. Thiazole synthesis from xylulose, encoded by k141_19_105. MetaNetX MNXR104863.

Genes: k141_21_230, k141_19_105, k141_15_106, k141_21_22

Subsystem: Thiamine metabolism